SRR9274759.asm1 (Gibbons-Lab/2021_microbiome_course_data): Fatty acid synthesis
Organism: an organism or community that the file does not name
4 reactions and 7 genes.
The model file names no subsystems; reactions are grouped by the subsystem or pathway that their identifiers have in BiGG, VMH, KEGG or MetaCyc, so a group may be only a fragment of its pathway.

1. Fatty acid biosynthesis (n-C14:1)
   Dodecanoyl-ACP (n-C12:0ACP) + 2 H+ + Malonyl-[acyl-carrier protein] + NADPH → Acyl carrier protein + CO2 + H2O + NADP+ + Cis-tetradec-7-enoyl-[acyl-carrier protein] (n-C14:1)  (cytosol)
   Genes: (k141_142_105 and k141_171_35 and k141_48_20 and k141_8_25) or (k141_142_105 and k141_171_35 and k141_51_19 and k141_8_25)

2. B-ketoacyl synthetase (octadecanoate), EC 2.3.1.41
   Acetyl-CoA + 23 H+ + 8 Malonyl CoA + 16 NADPH → 8 CO2 + 9 CoA + 7 H2O + 16 NADP+ + Octadecanoate (n-C18:0)  (cytosol)
   Genes: (k141_134_33 and k141_142_105 and k141_171_35 and k141_51_19) or (k141_134_33 and k141_142_105 and k141_171_35 and k141_3_19 and k141_51_19)

3. B-ketoacyl synthetase (n-C18:1)
   Acetyl-CoA + 22 H+ + 8 Malonyl CoA + 15 NADPH → 8 CO2 + 9 CoA + 7 H2O + 15 NADP+ + Octadecenoate (n-C18:1)  (cytosol)
   Genes: (k141_134_33 and k141_142_105 and k141_171_35 and k141_51_19) or (k141_134_33 and k141_142_105 and k141_171_35 and k141_3_19 and k141_51_19)

4. B-ketoacyl synthetase (n-C16:1)
   Acetyl-CoA + 19 H+ + 7 Malonyl CoA + 13 NADPH → 7 CO2 + 8 CoA + 6 H2O + Hexadecenoate (n-C16:1) + 13 NADP+  (cytosol)
   Genes: (k141_134_33 and k141_142_105 and k141_171_35 and k141_51_19) or (k141_134_33 and k141_142_105 and k141_171_35 and k141_3_19 and k141_51_19)

Genes: k141_142_105, k141_171_35, k141_48_20, k141_8_25, k141_51_19, k141_134_33, k141_3_19